Biosynthesis of nucleotide sugars - Drosophila mojavensis
KEGG pathway dmo01250
Organism: Drosophila mojavensis (Eukaryotes > Animals > Insects > Diptera)
The steps and any description are KEGG's general ones. This genome's genes are matched to them by orthology.
Class: Pathway map

UDP-Glc biosynthesis, Glc => UDP-Glc (module M00549, complete in this genome):
(1) alpha-D-Glucose => alpha-D-Glucose 6-phosphate. ATP + alpha-D-Glucose <=> ADP + alpha-D-Glucose 6-phosphate (R01786, EC 2.7.1.1). Catalysed by hexokinase: Dmoj_GI14754, Dmoj_GI19942, Dmoj_GI22621, Dmoj_GI22622, Dmoj_GI22623, Dmoj_GI22624, Dmoj_GI25530.
(2) alpha-D-Glucose 6-phosphate => D-Glucose 1-phosphate. D-Glucose 1-phosphate <=> alpha-D-Glucose 6-phosphate (R00959, EC 5.4.2.2). Catalysed by phosphoglucomutase: Dmoj_GI16688, Dmoj_GI19724, Dmoj_GI21114; phosphoglucomutase / phosphopentomutase: Dmoj_GI21021.
(3) D-Glucose 1-phosphate => UDP-glucose. UTP + D-Glucose 1-phosphate <=> Diphosphate + UDP-glucose (R00289, EC 2.7.7.9). Catalysed by UTP--glucose-1-phosphate uridylyltransferase: Dmoj_GI13203.

UDP-GlcNAc biosynthesis, eukaryotes, Fru-6P => UDP-GlcNAc (module M00892, complete in this genome):
(1) D-Fructose 6-phosphate => D-Glucosamine 6-phosphate. L-Glutamine + D-Fructose 6-phosphate <=> L-Glutamate + D-Glucosamine 6-phosphate (R00768, EC 2.6.1.16). Catalysed by glutamine---fructose-6-phosphate transaminase (isomerizing): Dmoj_GI22771.
(2) D-Glucosamine 6-phosphate => N-Acetyl-D-glucosamine 6-phosphate. Acetyl-CoA + D-Glucosamine 6-phosphate <=> CoA + N-Acetyl-D-glucosamine 6-phosphate (R02058, EC 2.3.1.4). Catalysed by glucosamine-phosphate N-acetyltransferase: Dmoj_GI10420.
(3) N-Acetyl-D-glucosamine 6-phosphate <=> N-Acetyl-alpha-D-glucosamine 1-phosphate (R08193, EC 5.4.2.3). Catalysed by phosphoacetylglucosamine mutase: Dmoj_GI13061.
(4) N-Acetyl-alpha-D-glucosamine 1-phosphate => UDP-N-acetyl-alpha-D-glucosamine. Reaction R00416. No gene is listed for this step.

GDP-Man biosynthesis, Man => GDP-Man (module M01015, complete in this genome):
(1) D-Mannose => D-Mannose 6-phosphate. ATP + D-Mannose <=> ADP + D-Mannose 6-phosphate (R01326, EC 2.7.1.1). Catalysed by hexokinase: Dmoj_GI14754, Dmoj_GI19942, Dmoj_GI22621, Dmoj_GI22622, Dmoj_GI22623, Dmoj_GI22624, Dmoj_GI25530.
(2) D-Mannose 6-phosphate <=> D-Mannose 1-phosphate (R01818, EC 5.4.2.8). Catalysed by phosphomannomutase: Dmoj_GI12260.
(3) D-Mannose 1-phosphate => GDP-mannose. GTP + D-Mannose 1-phosphate <=> Diphosphate + GDP-mannose (R00885, EC 2.7.7.13). Catalysed by mannose-1-phosphate guanylyltransferase: Dmoj_GI10243, Dmoj_GI18453.

GDP-L-Fuc biosynthesis, GDP-Man => GDP-L-Fuc (module M01016, complete in this genome):
(1) GDP-mannose => GDP-4-dehydro-6-deoxy-D-mannose. GDP-mannose <=> GDP-4-dehydro-6-deoxy-D-mannose + H2O (R00888, EC 4.2.1.47). Catalysed by GDPmannose 4,6-dehydratase: Dmoj_GI17012.
(2) GDP-4-dehydro-6-deoxy-D-mannose => GDP-L-fucose. GDP-L-fucose + NADP+ <=> GDP-4-dehydro-6-deoxy-D-mannose + NADPH + H+ (R05692, EC 1.1.1.271). Catalysed by GDP-L-fucose synthase: Dmoj_GI19163.

CMP-Neu5Ac/Neu5Gc biosynthesis, animals, UDP-GlcNAc => CMP-Neu5Ac => CMP-Neu5Gc (module M00955, partly present):
(1) UDP-N-acetyl-alpha-D-glucosamine => N-Acetyl-D-mannosamine. Reaction R00414. No gene is listed for this step.
(2) N-Acetyl-D-mannosamine => N-Acetyl-D-mannosamine 6-phosphate. Reaction R02705. No gene is listed for this step.
(3) N-Acetyl-D-mannosamine 6-phosphate => N-Acetylneuraminate 9-phosphate. N-Acetylneuraminate 9-phosphate + Orthophosphate <=> N-Acetyl-D-mannosamine 6-phosphate + Phosphoenolpyruvate + H2O (R04435, EC 2.5.1.56, 2.5.1.57). Catalysed by sialic acid synthase: Dmoj_GI24828.
(4) N-Acetylneuraminate 9-phosphate => N-Acetylneuraminate. N-Acetylneuraminate 9-phosphate + H2O <=> N-Acetylneuraminate + Orthophosphate (R01805, EC 3.1.3.29). Catalysed by N-acylneuraminate-9-phosphatase: Dmoj_GI16391.
(5) N-Acetylneuraminate <=> CMP-N-acetylneuraminate. CTP + N-Acetylneuraminate <=> Diphosphate + CMP-N-acetylneuraminate (R01117, EC 2.7.7.43). Catalysed by N-acylneuraminate/3-deoxy-D-glycero-D-galacto-nononate cytidylyltransferase: Dmoj_GI13380.
(6) CMP-N-acetylneuraminate <=> CMP-N-glycoloylneuraminate. Reaction R01115. No gene is listed for this step.

UDP-Xyl/L-Ara biosynthesis, UDP-Glc => UDP-Xyl => UDP-L-Ala (module M00997, partly present):
(1) UDP-glucose => UDP-glucuronate. UDP-glucose + H2O + 2 NAD+ <=> UDP-glucuronate + 2 NADH + 2 H+ (R00286, EC 1.1.1.22). Catalysed by UDPglucose 6-dehydrogenase: Dmoj_GI12367.
(2) UDP-glucuronate => UDP-D-xylose. UDP-glucuronate <=> UDP-D-xylose + CO2 (R01384, EC 4.1.1.35). Catalysed by UDP-glucuronate decarboxylase: Dmoj_GI16768.
(3) UDP-D-xylose <=> UDP-L-arabinose. Reaction R01473. No gene is listed for this step.

Further reactions:
  D-Mannose 6-phosphate => 3-Deoxy-D-glycero-D-galacto-non-2-ulopyranosonate 9-phosphate. Phosphoenolpyruvate + D-Mannose 6-phosphate + H2O <=> 3-Deoxy-D-glycero-D-galacto-non-2-ulopyranosonate 9-phosphate + Orthophosphate (R11439, EC 2.5.1.132). Catalysed by sialic acid synthase: Dmoj_GI24828.
  3-Deoxy-D-glycero-D-galacto-non-2-ulopyranosonate => CMP-3-deoxy-D-glycero-D-galacto-non-2-ulopyranosonate. CTP + 3-Deoxy-D-glycero-D-galacto-non-2-ulopyranosonate <=> Diphosphate + CMP-3-deoxy-D-glycero-D-galacto-non-2-ulopyranosonate (R11441, EC 2.7.7.92). Catalysed by N-acylneuraminate/3-deoxy-D-glycero-D-galacto-nononate cytidylyltransferase: Dmoj_GI13380.
  myo-Inositol => D-Glucuronate. myo-Inositol + Oxygen <=> D-Glucuronate + H2O (R01184, EC 1.13.99.1). Catalysed by inositol oxygenase: Dmoj_GI14990.
  alpha-D-Galactose 1-phosphate => UDP-alpha-D-galactose. UDP-glucose + alpha-D-Galactose 1-phosphate <=> D-Glucose 1-phosphate + UDP-alpha-D-galactose (R00955, EC 2.7.7.12). Catalysed by UDPglucose--hexose-1-phosphate uridylyltransferase: Dmoj_GI24150.
  UDP-glucose <=> UDP-alpha-D-galactose (R00291, EC 5.1.3.2). Catalysed by UDP-glucose 4-epimerase: Dmoj_GI13017.
  alpha-D-Glucose 6-phosphate <=> D-Fructose 6-phosphate (R13199, EC 5.3.1.9). Catalysed by glucose-6-phosphate isomerase: Dmoj_GI20614.
  D-Fructose => D-Fructose 6-phosphate. ATP + D-Fructose <=> ADP + D-Fructose 6-phosphate (R00760, EC 2.7.1.1). Catalysed by hexokinase: Dmoj_GI14754, Dmoj_GI19942, Dmoj_GI22621, Dmoj_GI22622, Dmoj_GI22623, Dmoj_GI22624, Dmoj_GI25530.
  D-Glucosamine => D-Glucosamine 6-phosphate. ATP + D-Glucosamine <=> ADP + D-Glucosamine 6-phosphate (R01961, EC 2.7.1.1). Catalysed by hexokinase: Dmoj_GI14754, Dmoj_GI19942, Dmoj_GI22621, Dmoj_GI22622, Dmoj_GI22623, Dmoj_GI22624, Dmoj_GI25530.

Modules complete in this genome:
  UDP-Glc biosynthesis, Glc => UDP-Glc (M00549)
  UDP-GlcNAc biosynthesis, eukaryotes, Fru-6P => UDP-GlcNAc (M00892)
  GDP-L-Fuc biosynthesis, GDP-Man => GDP-L-Fuc (M01016)
  UDP-GlcNAc biosynthesis, GlcNAc => UDP-GlcNAc (M01003)
  GDP-Man biosynthesis, Man => GDP-Man (M01015)
  GDP-Man biosynthesis, Fru-6P => GDP-Man (M01000)
